One subsystem of Generated by homology with MetaCyc database (JunGeng/Microbiota-D3), a genome-scale metabolic model of an organism or community that the file does not name: 3 reactions and 2 genes.

- ATP + dTDP -> ADP + dTTP in the system. dTDP kinase (EC 2.7.4.6), encoded by WP_003528804.1. Rhea 27683; KEGG R02093.
- CDP + Red-Thioredoxin -> dCDP + Ox-Thioredoxin + H2O in the system. CDP reductase (EC 1.17.4.1), encoded by WP_044927981.1. Rhea 28040; KEGG R02024.
- ATP + dCDP -> ADP + dCTP in the system. dCDP kinase (EC 2.7.4.6), encoded by WP_003528804.1. Rhea 27679; KEGG R02326.

Subsystem: pyrimidine deoxyribonucleotides biosynthesis from CTP